Lipopolysaccharide Biosynthesis / Recycling in Melioribacter roseus P3M-2
Subsystem of KBase model GCF_000279145.1, a genome-scale metabolic model of Melioribacter roseus P3M-2. It holds 10 reactions.
The model file names no subsystems; reactions are grouped by the subsystem or pathway that their identifiers have in BiGG, VMH, KEGG or MetaCyc, so a group may be only a fragment of its pathway.

reaction | equation | compartment | EC | gene rule | PMID
rxn08708_c0: LPS heptose kinase I (LPS core synthesis) | ATP + heptosyl-heptosyl-kdo2-lipidA => ADP + 4 H+ + phospho-heptosyl-heptosyl-kdo2-lipidA | cytosol | - | - | -
rxn08712_c0: heptosyltransferase III (LPS core synthesis) | ADP-L-glycero-D-manno-heptose + phospho-heptosyl-heptosyl-kdo2-lipidA => ADP + heptosyl-phospho-heptosyl-heptosyl-kdo2-lipidA | cytosol | - | - | -
rxn08709_c0: LPS heptose kinase II (LPS core synthesis) | ATP + heptosyl-phospho-heptosyl-heptosyl-kdo2-lipidA => ADP + H+ + phospho-heptosyl-phospho-heptosyl-heptosyl-kdo2-lipidA | cytosol | - | - | -
rxn08954_c0: 3-deoxy-D-manno-octulosonic acid transferase III (LPS core biosynthesis) | CMP-KDO + phospho-heptosyl-phospho-heptosyl-heptosyl-kdo2-lipidA => CMP + H+ + kdo-phospho-heptosyl-phospho-heptosyl-heptosyl-kdo2-lipidA | cytosol | - | - | -
rxn09225_c0: rhamnosyltransferase I (LPS core biosynthesis) | 4 H+ + dTDP-rhamnose + kdo-phospho-heptosyl-phospho-heptosyl-heptosyl-kdo2-lipidA => dTDP + inner core oligosaccharide lipid A | cytosol | - | - | -
rxn08618_c0: glucosyltransferase I (LPS core synthesis) | UDP-glucose + inner core oligosaccharide lipid A => UDP + 4 H+ + glucosyl-inner core oligosaccharide lipid A | cytosol | - | - | -
rxn08583_c0: galactosyltransferase I (LPS core synthesis) | UDP-glucose + glucosyl-inner core oligosaccharide lipid A => UDP + galactosyl-glucosyl-inner core oligosaccharide lipid A | cytosol | - | - | -
rxn08619_c0: glucosyltransferase II (LPS core synthesis) | UDP-glucose + galactosyl-glucosyl-inner core oligosaccharide lipid A => UDP + glucosyl-galactosyl-glucosyl-inner core oligosaccharide lipid A | cytosol | - | - | -
rxn08620_c0: glucosyltransferase III (LPS core synthesis) | UDP-glucose + glucosyl-galactosyl-glucosyl-inner core oligosaccharide lipid A => UDP + glucosyl-glucosyl-galactosyl-glucosyl-inner core oligosaccharide lipid A | cytosol | - | - | -
rxn08713_c0: heptosyltransferase IV (LPS core synthesis) | ADP-L-glycero-D-manno-heptose + glucosyl-glucosyl-galactosyl-glucosyl-inner core oligosaccharide lipid A => ADP + core oligosaccharide lipid A | cytosol | - | - | -